NADH to cytochrome bo oxidase electron transfer I in an organism or community that the file does not name
Subsystem of filtered-Reactions.tbl (DriesClose/Validation-PaRMMoSaHN), a genome-scale metabolic model of an organism or community that the file does not name. It holds 13 reactions and 4 genes.

1. quinone reductase, EC 7.1.1.2, 1.6.5.3
   H+ + NADH + Menaquinone 7 => NAD + mql7  (cytosol)
   Genes: KDHFCO_00385 or KDHFCO_01890

2. NADH:ubiquinone oxidoreductase, EC 7.1.1.2, 1.6.5.3
   H+ + NADH + Q => NAD + QH2  (cytosol)
   Genes: KDHFCO_01890 or KDHFCO_09010 or KDHFCO_09015

3. NADH dehydrogenase (ubiquinone-8 & 3 protons) (periplasm), EC 7.1.1.2, 1.6.5.3
   5 H+ [cytosol] + NADH [cytosol] + Ubiquinone-8 [cytosol] <=> NAD [cytosol] + 4 H+ [extracellular space] + Ubiquinol-8 [cytosol]
   Genes: KDHFCO_01890

4. dihydronicotinamide adenine dinucleotide-coenzyme Q reductase, EC 7.1.1.2, 1.6.5.3
   H+ + NADH + Ubiquinone-8 => NAD + Ubiquinol-8  (cytosol)
   Genes: KDHFCO_01890

5. Complex I dehydrogenase, EC 7.1.1.2, 1.6.5.3
   H+ + NADH + Ubiquinone-6 => NAD + Ubiquinol-6  (cytosol)
   Genes: KDHFCO_01890

6. NADH dehydrogenase (menaquinone-7 & 4 protons), EC 7.1.1.2, 1.6.5.3
   5 H+ [cytosol] + NADH [cytosol] + Menaquinone 7 [cytosol] => NAD [cytosol] + 4 H+ [extracellular space] + mql7 [cytosol]
   Genes: KDHFCO_01890

7. NADH dehydrogenase (methylmenaquinone-7 & 4 protons), EC 7.1.1.2, 1.6.5.3
   5 H+ [cytosol] + NADH [cytosol] + methylmenaquinone 7 [cytosol] <=> NAD [cytosol] + 4 H+ [extracellular space] + methymenaquinol 7 [cytosol]
   Genes: KDHFCO_01890

8. NADH dehydrogenase (menaquinone-8 & 0 protons), EC 7.1.1.2, 1.6.5.3
   H+ + NADH + Menaquinone 8 => NAD + Menaquinol 8  (cytosol)
   Genes: KDHFCO_01890

9. NADH dehydrogenase (menaquinone-8 & 3 protons) (periplasm), EC 7.1.1.2, 1.6.5.3
   NAD [cytosol] + 3 H+ [extracellular space] + Menaquinol 8 [cytosol] => 4 H+ [cytosol] + NADH [cytosol] + Menaquinone 8 [cytosol]
   Genes: KDHFCO_01890

10. NADH dehydrogenase (menaquinone-8 & 2 protons), EC 7.1.1.2, 1.6.5.3
   3 H+ [cytosol] + NADH [cytosol] + Menaquinone 8 [cytosol] => NAD [cytosol] + 2 H+ [extracellular space] + Menaquinol 8 [cytosol]
   Genes: KDHFCO_01890

11. NADH dehydrogenase (demethylmenaquinone-8 & 3 protons) (periplasm), EC 7.1.1.2, 1.6.5.3
   NAD [cytosol] + 3 H+ [extracellular space] + 2-Demethylmenaquinol 8 [cytosol] => 4 H+ [cytosol] + NADH [cytosol] + 2-Demethylmenaquinone 8 [cytosol]
   Genes: KDHFCO_01890

12. quinone reductase, EC 7.1.1.2, 1.6.5.3
   H+ + NADH + 2-Demethylmenaquinone 8 => NAD + 2-Demethylmenaquinol 8  (cytosol)
   Genes: KDHFCO_00385 or KDHFCO_01890

13. NADH dehydrogenase (demethylmenaquinone-8 & 2.8 protons), EC 7.1.1.2, 1.6.5.3
   3.8 H+ [cytosol] + NADH [cytosol] + 2-Demethylmenaquinone 8 [cytosol] => NAD [cytosol] + 2.8 H+ [extracellular space] + 2-Demethylmenaquinol 8 [cytosol]
   Genes: KDHFCO_01890

Genes: KDHFCO_00385, KDHFCO_01890, KDHFCO_09010, KDHFCO_09015